One subsystem of EMBL GEMs Bacillus megaterium NBRC 15308 ATCC 14581, a genome-scale metabolic model of Bacillus megaterium NBRC 15308 ATCC 14581: 3 reactions and 3 genes.
The model file names no subsystems; reactions are grouped by the subsystem or pathway that their identifiers have in BiGG, VMH, KEGG or MetaCyc, so a group may be only a fragment of its pathway.

1. Glycerate kinase, EC 2.7.1.31
   ATP + (R)-Glycerate → 3-Phospho-D-glycerate + ADP + H+  (cytosol)
   Genes: EQG57_RS14645 [WP_034651238_1]

2. Glycolate dehydrogenase (NAD), EC 1.1.1.79
   Glyoxylate + H+ + NADH → Glycolate + NAD+  (cytosol)
   Genes: EQG57_RS25975 [WP_034648505_1] or EQG57_RS01895 [WP_034654767_1]

3. Glycolate dehydrogenase (NADP), EC 1.1.1.79
   Glyoxylate + H+ + NADPH → Glycolate + NADP+  (cytosol)
   Genes: EQG57_RS25975 [WP_034648505_1] or EQG57_RS01895 [WP_034654767_1]

Subsystem: Glyoxylate Metabolism